A KEGG organism pathway
Organism: Escherichia coli DH1 (Prokaryotes > Bacteria > Enterobacteria > Escherichia)
The steps and any description are KEGG's general ones. This genome's genes are matched to them by orthology.

## Reactions
5-Carboxy-2-pentenoyl-CoA => (3S)-3-Hydroxyadipyl-CoA. 5-Carboxy-2-pentenoyl-CoA + H2O <=> (3S)-3-Hydroxyadipyl-CoA (R06942, EC 4.2.1.17). Catalysed by enoyl-CoA hydratase: paaF (ECDH1ME8569_1337); 3-hydroxyacyl-CoA dehydrogenase / enoyl-CoA hydratase / 3-hydroxybutyryl-CoA epimerase: fadJ (ECDH1ME8569_2279); 3-hydroxyacyl-CoA dehydrogenase / enoyl-CoA hydratase / 3-hydroxybutyryl-CoA epimerase / enoyl-CoA isomerase: fadB (ECDH1ME8569_3723).
(3S)-3-Hydroxyadipyl-CoA => 3-Oxoadipyl-CoA. (3S)-3-Hydroxyadipyl-CoA + NAD+ <=> 3-Oxoadipyl-CoA + NADH + H+ (R06941, EC 1.1.1.35). Catalysed by 3-hydroxyacyl-CoA dehydrogenase / enoyl-CoA hydratase / 3-hydroxybutyryl-CoA epimerase: fadJ; 3-hydroxyacyl-CoA dehydrogenase / enoyl-CoA hydratase / 3-hydroxybutyryl-CoA epimerase / enoyl-CoA isomerase: fadB.

This pathway is Caprolactam degradation - Escherichia coli DH1.
KEGG pathway edj00930
Class: Metabolism > Xenobiotics biodegradation and metabolism
